Ubiquinone and other terpenoid-quinone biosynthesis in Escherichia coli P0299483 3
Subsystem of AGORA2 Escherichia coli P0299483 3, a genome-scale metabolic model of Escherichia coli P0299483 3, version 2.01. It holds 28 reactions and 19 genes.

reaction | equation | compartment | EC | gene rule | PMID
2OMMBOX: oxidoreductase | 2-Octaprenyl-3-methyl-6-methoxy-1,4-benzoquinone + NADPH + O2 => H2O + NADP+ + 2-Octaprenyl-3-methyl-5-hydroxy-6-methoxy-1,4-benzoquinone | cytosol | 1.14.13.- | 1125650.3.152_16.peg or 1125650.3.941_16.peg or 1125650.3.942_16.peg | -
DMQMT2: 3-demethylubiquinone-9 3-o-methyltransferase | S-Adenosyl-L-methionine + 2-Octaprenyl-3-methyl-5-hydroxy-6-methoxy-1,4-benzoquinone <=> S-Adenosyl-L-homocysteine + Ubiquinone-8 | cytosol | 2.1.1.64 | 1125650.3.2583_11.peg or 1125650.3.2583_11.peg | -
AMMQT72: S-adenosylmethione,2-demthylmenaquinone methyltransferase (menaquinone 7) | S-Adenosyl-L-homocysteine + Menaquinol 7 + NADP+ => 2-Demethylmenaquinone 7 + S-Adenosyl-L-methionine + NADPH | cytosol | - | - | -
DHNAOT7: 1,4-dihydroxy-2-naphthoate polyprenyltransferase | 2-Demethylmenaquinone 7 + CO2 + NADH + Diphosphate => 1,4-Dihydroxy-2-naphthoate + all-trans-Heptaprenyl diphosphate + NAD+ | cytosol | 2.5.1.74 | - | -
DHNAOT: 1,4-dihydroxy-2-naphthoate octaprenyltransferase | 1,4-Dihydroxy-2-naphthoate + all-trans-Octaprenyl diphosphate => 2-Demethylmenaquinone 8 + CO2 + H+ + Diphosphate | cytosol | - | 1125650.3.4430.peg | -
AMMQT8r: S-adenosylmethione:2-demthylmenaquinone methyltransferase (menaquinone 8) | 2-Demethylmenaquinone 8 + S-Adenosyl-L-methionine <=> S-Adenosyl-L-homocysteine + H+ + Menaquinone 8 | cytosol | - | 1125650.3.4331.peg | -
DHNAOT4: 1,4-dihydroxy-2-naphthoate octaprenyltransferase | 1,4-Dihydroxy-2-naphthoate + H+ + all-trans-Octaprenyl diphosphate => 2-Demethylmenaquinol 8 + CO2 + Diphosphate | cytosol | 2.5.1.74 | - | -
AMMQLT8: S-adenosylmethione:2-demthylmenaquinole methyltransferase (menaquinone 8) | 2-Demethylmenaquinol 8 + S-Adenosyl-L-methionine => S-Adenosyl-L-homocysteine + H+ + Menaquinol 8 | cytosol | 2.1.1.163 | - | -
DMQMT: 3-Dimethylubiquinonol 3-methyltransferase | 2-Octaprenyl-3-methyl-5-hydroxy-6-methoxy-1,4-benzoquinol + S-Adenosyl-L-methionine => S-Adenosyl-L-homocysteine + H+ + Ubiquinol-8 | cytosol | 2.1.1.64 | - | -
OHPHM: 2-octaprenyl-6-hydroxyphenol methylase | 2-Octaprenyl-6-hydroxyphenol + S-Adenosyl-L-methionine => 2-Octaprenyl-6-methoxyphenol + S-Adenosyl-L-homocysteine + H+ | cytosol | 2.1.1.222, 2.1.1.64 | 1125650.3.2583_11.peg or 1125650.3.2583_11.peg | -
2OMPHH: 2-octaprenyl-6-methoxyphenol hydroxylase | 2-Octaprenyl-6-methoxyphenol + O2 => 2-Octaprenyl-6-methoxy-1,4-benzoquinone + H2O | cytosol | 1.14.13.- | 1125650.3.3354.peg | -
OMPHHX3: 2-octaprenyl-6-methoxyphenol hydroxylase (anaerobic) | 2-Octaprenyl-6-methoxyphenol + 2 ATP + 3 H2O + NAD+ => 2-Octaprenyl-6-methoxy-1,4-benzoquinol + 2 ADP + 3 H+ + NADH + 2 phosphate | cytosol | 1.14.13.- | - | -
OMBZLM: 2-Octaprenyl-6-methoxy-benzoquinol methylase | 2-Octaprenyl-6-methoxy-1,4-benzoquinol + S-Adenosyl-L-methionine => 2-Octaprenyl-3-methyl-6-methoxy- 1,4-benzoquinol + S-Adenosyl-L-homocysteine + H+ | cytosol | 2.1.1.201 | - | -
OMMBLHX3: 2-Octaprenyl-3-methyl-6-methoxy-1,4-benzoquinol hydroxylase (anaerobic) | 2-Octaprenyl-3-methyl-6-methoxy- 1,4-benzoquinol + 2 ATP + 3 H2O + NAD+ => 2-Octaprenyl-3-methyl-5-hydroxy-6-methoxy-1,4-benzoquinol + 2 ADP + 3 H+ + NADH + 2 phosphate | cytosol | 1.14.13.- | - | -
CHRPL: Chorismate pyruvate lyase | chorismate => 4-hydroxybenzoate + Pyruvate | cytosol | 4.1.3.40 | 1125650.3.4508_1.peg | -
HBZOPT: Hydroxybenzoate octaprenyltransferase | 4-hydroxybenzoate + all-trans-Octaprenyl diphosphate => 3-Octaprenyl-4-hydroxybenzoate + Diphosphate | cytosol | 2.5.1.39 | 1125650.3.4509_4.peg | -
OPHBDC: Octaprenyl-hydroxybenzoate decarboxylase | 3-Octaprenyl-4-hydroxybenzoate + H+ => 2-Octaprenylphenol + CO2 | cytosol | 4.1.1.- | 1125650.3.4339_6.peg | -
NOPHMO: R04987 | 2-Octaprenylphenol + H+ + NADPH + O2 => 2-Octaprenyl-6-hydroxyphenol + H2O + NADP+ | cytosol | 1.14.13.- | 1125650.3.3353.peg | -
OPHHX3: 2-Octaprenylphenol hydroxylase (anaerobic) | 2-Octaprenylphenol + 2 ATP + 3 H2O + NAD+ => 2-Octaprenyl-6-hydroxyphenol + 2 ADP + 3 H+ + NADH + 2 phosphate | cytosol | - | - | -
2S6HCC: 2 succinyl 6 hydroxy 2 4 cyclohexadiene 1 carboxylate synthase | 2-Oxoglutarate + H+ + Isochorismate <=> 2-Succinyl-6-hydroxy-2,4-cyclohexadiene-1-carboxylate + CO2 + Pyruvate | cytosol | 4.2.99.20, 2.2.1.9 | - | -
SUCBZS: O-succinylbenzoate-CoA synthase | 2-Succinyl-6-hydroxy-2,4-cyclohexadiene-1-carboxylate => H2O + o-Succinylbenzoate | cytosol | 4.2.1.- | 1125650.3.2611.peg | -
SUCBZL: o-succinylbenzoate-CoA ligase | ATP + CoA + o-Succinylbenzoate => AMP + Diphosphate + O-Succinylbenzoyl-CoA | cytosol | 6.2.1.26 | 1125650.3.2610.peg | -
DHNAS: 1,4-dihydroxy-2-naphthoyl-CoA synthase | H+ + O-Succinylbenzoyl-CoA => 1,4-Dihydroxy-2-naphthoyl-CoA + H2O | cytosol | - | ECP02994833_RS11045 | -
NCOAH: 1,4-dihydroxy-2-naphthoyl-CoA hydrolase | 1,4-Dihydroxy-2-naphthoyl-CoA + H2O => CoA + 1,4-Dihydroxy-2-naphthoate + H+ | cytosol | - | 1125650.3.1987.peg | -
NPHS: naphthoate synthase | O-Succinylbenzoyl-CoA => CoA + 1,4-Dihydroxy-2-naphthoate | cytosol | 4.1.3.36 | 1125650.3.2612.peg | -
ICHORS: isochorismate synthase | chorismate <=> Isochorismate | cytosol | 5.4.99.6 | 1125650.3.2615.peg | -
SEPHCHS: 2-succinyl-5-enolpyruvyl-6-hydroxy-3-cyclohexene-1-carboxylic-acid synthase | 2-Oxoglutarate + H+ + Isochorismate => 2-Succinyl-5-enolpyruvyl-6-hydroxy-3-cyclohexene-1-carboxylate + CO2 | cytosol | 2.2.1.9 | 1125650.3.2614.peg | -
SHCHCS3: 2-succinyl-6-hydroxy-2,4-cyclohexadiene-1-carboxylate synthase | 2-Succinyl-5-enolpyruvyl-6-hydroxy-3-cyclohexene-1-carboxylate => 2-Succinyl-6-hydroxy-2,4-cyclohexadiene-1-carboxylate + Pyruvate | cytosol | 4.2.99.20 | 1125650.3.2613.peg | -